Folate metabolism in Enterococcus faecalis B2391
Subsystem of AGORA2 Enterococcus faecalis B2391, a genome-scale metabolic model of Enterococcus faecalis B2391, version 2.01. It holds 22 reactions and 15 genes.

1. 4-amino-4-deoxychorismate synthase, EC 2.6.1.85
   chorismate + L-glutamine -> 4-amino-4-deoxychorismate + L-glutamate  (cytosol)

2. 4-aminobenzoate synthase, EC 4.1.3.38
   4-amino-4-deoxychorismate -> 4-Aminobenzoate + H+ + Pyruvate  (cytosol)

3. dihydropteroate synthase, EC 2.5.1.15
   2-Amino-4-hydroxy-6-hydroxymethyl-7,8-dihydropteridine + 4-Aminobenzoate -> Dihydropteroate + H2O  (cytosol)
   Genes: S9U_RS20670

4. dihydrofolate synthase, EC 6.3.2.12
   ATP + Dihydropteroate + L-glutamate -> ADP + 7,8-Dihydrofolate + H+ + phosphate  (cytosol)
   Genes: 1157356.3.2699_11_19.peg

5. dihydrofolate reductase, EC 1.5.1.3
   7,8-Dihydrofolate + NADP+ <-> Folate + NADPH  (cytosol)
   Genes: S9U_RS11790

6. Dihydrofolate Reductase, EC 1.5.1.3
   7,8-Dihydrofolate + H+ + NADPH <-> NADP+ + 5,6,7,8-Tetrahydrofolate  (cytosol)
   Genes: 1157356.3.1518_12.peg or 1157356.3.285_12.peg

7. TetrahydrofolateL-glutamate gamma-ligase (ADP-forming), EC 6.3.2.17
   ATP + L-glutamate + 5,6,7,8-Tetrahydrofolate -> ADP + H+ + phosphate + Tetrahydrofolyl-[Glu](2)  (cytosol)
   Genes: 1157356.3.2699_11_19.peg

8. Formate-Tetrahydrofolate Ligase, EC 6.3.2.17
   ATP + Formate + 5,6,7,8-Tetrahydrofolate -> 10-Formyltetrahydrofolate + ADP + phosphate  (cytosol)
   Genes: S9U_RS12490

9. Folylpolyglutamate Synthetase (10Fthf), EC 6.3.2.17
   10-Formyltetrahydrofolate + ATP + 4 L-glutamate -> 10-formyltetrahydrofolate-[Glu](5) + ADP + 3 H2O + H+ + phosphate  (cytosol)
   Genes: S9U_RS18700 and S9U_RS18700

10. Methenyltetrahydrofolate Cyclohydrolase, EC 3.5.4.9
   H2O + 5,10-Methenyltetrahydrofolate <-> 10-Formyltetrahydrofolate + H+  (cytosol)
   Genes: S9U_RS12490 or (S9U_RS08785 and S9U_RS08785)

11. dihydropteroate synthase, EC 2.5.1.15
   2-Amino-4-hydroxy-6-hydroxymethyl-7,8-dihydropteridine diphosphate + 4-Aminobenzoate -> Dihydropteroate + Diphosphate  (cytosol)
   Genes: 1157356.3.3088.peg

12. alkaline phosphatase (Dihydroneopterin), EC 3.1.3.1
   7,8-dihydroneopterin 3-triphosphate(4-) + 3 H2O -> Dihydroneopterin + 2 H+ + 3 phosphate  (cytosol)
   Genes: S9U_RS19335

13. dihydroneopterin aldolase, EC 4.1.2.25
   Dihydroneopterin -> 2-Amino-4-hydroxy-6-hydroxymethyl-7,8-dihydropteridine + glycolaldehyde  (cytosol)
   Genes: 1157356.3.3092_7.peg

14. 2-amino-4-hydroxy-6-hydroxymethyldihydropteridine diphosphokinase, EC 2.7.6.3
   2-Amino-4-hydroxy-6-hydroxymethyl-7,8-dihydropteridine + ATP -> 2-Amino-4-hydroxy-6-hydroxymethyl-7,8-dihydropteridine diphosphate + AMP + H+  (cytosol)
   Genes: 1157356.3.3091.peg

15. Meso-diaminopimelate D-dehydrogenase, EC 1.4.1.16
   meso-2,6-Diaminoheptanedioate + H2O + NADP+ <-> H+ + L-2-Amino-6-oxopimelate + NADPH + Ammonium  (cytosol)
   Genes: 1157356.3.1450.peg

16. 5-Formethyltetrahydrofolate Cyclo-Ligase, EC 6.3.3.2
   5-formyltetrahydrofolate(2-) + ATP -> ADP + 5,10-Methenyltetrahydrofolate + phosphate  (cytosol)
   Genes: S9U_RS17125

17. Methylenetetrahydrofolate Dehydrogenase (NADP), EC 1.5.1.5
   5,10-Methylenetetrahydrofolate + NADP+ <-> 5,10-Methenyltetrahydrofolate + NADPH  (cytosol)
   Genes: S9U_RS08785 and S9U_RS08785

18. methylenetetrahydrofolate reductase NADPH2, EC 1.5.1.20
   5-Methyltetrahydrofolate + NADP+ <-> 2 H+ + 5,10-Methylenetetrahydrofolate + NADPH  (cytosol)

19. GTP 7, 8-8, 9-Dihydrolase, EC 3.5.4.16
   GTP + H2O -> Formamidopyrimidine nucleoside triphosphate  (cytosol)
   Genes: S9U_RS20680

20. Formamidopyrimidine Nucleoside Triphosphate 7, 8-8, 9-Dihydrolase, EC 3.5.4.16
   Formamidopyrimidine nucleoside triphosphate + H2O -> 2,5-Diaminopyrimidine nucleoside triphosphate + Formate + H+  (cytosol)
   Genes: S9U_RS20680

21. GTP 7, 8-8, 9-Dihydrolase, EC 3.5.4.16
   2,5-Diaminopyrimidine nucleoside triphosphate -> 2,5-Diamino-6-(5-triphosphoryl-3,4-trihydroxy-2-oxopentyl)- amino-4-oxopyrimidine  (cytosol)
   Genes: S9U_RS20680

22. 2-Amino-4-Hydroxy-6- (Erythro-1, 2, 3-Trihydroxypropyl) Dihydropteridine Triphosphate 7, 8-8, 9-Dihydrolase, EC 3.5.4.16
   7,8-dihydroneopterin 3-triphosphate(4-) + H2O -> 2,5-Diamino-6-(5-triphosphoryl-3,4-trihydroxy-2-oxopentyl)- amino-4-oxopyrimidine  (cytosol)
   Genes: S9U_RS20680